BiGGr 562_52661: Murein Biosynthesis
Organism: Escherichia coli (genome 562.52661)
15 reactions and 18 genes.
The model file names no subsystems; reactions are grouped by the subsystem or pathway that their identifiers have in BiGG, VMH, KEGG or MetaCyc, so a group may be only a fragment of its pathway.

1. Murein polymerizing transglycosylase (__Ecoli_panGEMs__MPTG)
   2 undecaprenyldiphospho-N-acetyl-(N-acetylglucosaminyl)muramoyl-L-alanyl-D-gamma-glutamyl-meso-2,6-diaminopimeloyl-D-alanyl-D-alanine(4-) [cytosol] -> Two linked disacharide pentapeptide murein units (uncrosslinked, middle of chain) [periplasm] + 2 hydron [cytosol] + 2 ditrans,polycis-undecaprenyl diphosphate(3-) [cytosol]
   Genes: (MCKCALFO_01661 and MCKCALFO_02748 and MCKCALFO_04155) or (MCKCALFO_03974 and MCKCALFO_01661 and MCKCALFO_02748) or (MCKCALFO_00067 and MCKCALFO_01661 and MCKCALFO_02748) or (MCKCALFO_02684 and MCKCALFO_01661 and MCKCALFO_02748)

2. Murein polymerizing transglycosylase 2 (three linked units) (__Ecoli_panGEMs__MPTG2)
   Two linked disacharide pentapeptide murein units (uncrosslinked, middle of chain) [periplasm] + undecaprenyldiphospho-N-acetyl-(N-acetylglucosaminyl)muramoyl-L-alanyl-D-gamma-glutamyl-meso-2,6-diaminopimeloyl-D-alanyl-D-alanine(4-) [cytosol] -> Three linked disacharide pentapeptide murein units (uncrosslinked, middle of chain) [periplasm] + hydron [cytosol] + ditrans,polycis-undecaprenyl diphosphate(3-) [cytosol]
   Genes: (MCKCALFO_02684 and MCKCALFO_01661 and MCKCALFO_02748) or (MCKCALFO_01661 and MCKCALFO_02748 and MCKCALFO_04155) or (MCKCALFO_03974 and MCKCALFO_01661 and MCKCALFO_02748) or (MCKCALFO_00067 and MCKCALFO_01661 and MCKCALFO_02748)

3. Murein crosslinking transpeptidase 1A:(A2pm->D-ala) (periplasm) (__Ecoli_panGEMs__MCTP2App)
   Three linked disacharide pentapeptide murein units (uncrosslinked, middle of chain) -> Three disacharide linked murein units (pentapeptide crosslinked tetrapeptide (A2pm->D-ala) tetrapeptide corsslinked tetrapeptide (A2pm->D-ala)) (middle of chain) + 2 D-alanine  (periplasm)
   Genes: (MCKCALFO_02219 and MCKCALFO_02753 and MCKCALFO_03974) or (MCKCALFO_02219 and MCKCALFO_02753 and MCKCALFO_02684)

4. Murein D,D-carboxypeptidase (murein5px4px4p) (periplasm) (__Ecoli_panGEMs__MDDCP2pp)
   Three disacharide linked murein units (pentapeptide crosslinked tetrapeptide (A2pm->D-ala) tetrapeptide corsslinked tetrapeptide (A2pm->D-ala)) (middle of chain) + H2O -> Three disacharide linked murein units (tetrapeptide crosslinked tetrapeptide (A2pm->D-ala) & tetrapeptide corsslinked tetrapeptide (A2pm->D-ala)) (middle of chain) + D-alanine  (periplasm)
   Genes: MCKCALFO_02222 or MCKCALFO_04181 or MCKCALFO_02015 or MCKCALFO_00599 or MCKCALFO_02458

5. Murein crosslinking transpeptidase 1A:(A2pm->D-ala) (periplasm) (__Ecoli_panGEMs__MCTP1App)
   Two linked disacharide pentapeptide murein units (uncrosslinked, middle of chain) -> Two disacharide linked murein units, pentapeptide crosslinked tetrapeptide (A2pm->D-ala) (middle of chain) + D-alanine  (periplasm)
   Genes: (MCKCALFO_02219 and MCKCALFO_02753 and MCKCALFO_03974) or (MCKCALFO_02219 and MCKCALFO_02753 and MCKCALFO_02684)

6. Murein D,D-carboxypeptidase (murein5px4p) (periplasm) (__Ecoli_panGEMs__MDDCP1pp)
   Two disacharide linked murein units, pentapeptide crosslinked tetrapeptide (A2pm->D-ala) (middle of chain) + H2O -> Two disacharide linked murein units, tetrapeptide corsslinked tetrapeptide (A2pm->D-ala) (middle of chain) + D-alanine  (periplasm)
   Genes: MCKCALFO_02222 or MCKCALFO_04181 or MCKCALFO_02015 or MCKCALFO_00599 or MCKCALFO_02458

7. Murein L,D-carboxypeptidase (murein5px4p) (periplasm) (__Ecoli_panGEMs__MLDCP1App)
   Two disacharide linked murein units, pentapeptide crosslinked tetrapeptide (A2pm->D-ala) (middle of chain) + H2O -> Two disacharide linked murein units, tripeptide crosslinked tetrapeptide (A2pm->D-ala) (middle of chain) + D-alanyl-D-alanine zwitterion  (periplasm)
   Genes: MCKCALFO_01782 or MCKCALFO_00655 or MCKCALFO_01618 or MCKCALFO_01027 or MCKCALFO_02034

8. Murein crosslinking transpeptidase 1B:(A2pm->A2pm) (periplasm) (__Ecoli_panGEMs__MCTP1Bpp)
   Two linked disacharide pentapeptide murein units (uncrosslinked, middle of chain) -> Two disacharide linked murein units, pentapeptide corsslinked tripeptide (A2pm->A2pm) (middle of chain) + D-alanyl-D-alanine zwitterion  (periplasm)
   Genes: MCKCALFO_01027 or MCKCALFO_01782

9. Murein L,D-carboxypeptidase (murein5px3p) (periplasm) (__Ecoli_panGEMs__MLDCP3App)
   Two disacharide linked murein units, pentapeptide corsslinked tripeptide (A2pm->A2pm) (middle of chain) + H2O -> Two disacharide linked murein units, tripeptide crosslinked tripeptide (A2pm->A2pm) (middle of chain) + D-alanyl-D-alanine zwitterion  (periplasm)
   Genes: MCKCALFO_01782 or MCKCALFO_00655 or MCKCALFO_01618 or MCKCALFO_01027 or MCKCALFO_02034

10. Murein D,D-carboxypeptidase (murein5p5p) (periplasm) (__Ecoli_panGEMs__MDDCP3pp)
   Two linked disacharide pentapeptide murein units (uncrosslinked, middle of chain) + H2O -> Two linked disacharide pentapeptide and tetrapeptide murein units (uncrosslinked, middle of chain) + D-alanine  (periplasm)
   Genes: MCKCALFO_02222 or MCKCALFO_04181 or MCKCALFO_02015 or MCKCALFO_00599 or MCKCALFO_02458

11. Murein D,D-carboxypeptidase (murein5p4p) (periplasm) (__Ecoli_panGEMs__MDDCP4pp)
   Two linked disacharide pentapeptide and tetrapeptide murein units (uncrosslinked, middle of chain) + H2O -> Two linked disacharide tetrapeptide murein units (uncrosslinked, middle of chain) + D-alanine  (periplasm)
   Genes: MCKCALFO_02222 or MCKCALFO_04181 or MCKCALFO_02015 or MCKCALFO_00599 or MCKCALFO_02458

12. Murein L,D-carboxypeptidase (murein4p4p) (periplasm) (__Ecoli_panGEMs__MLDCP1Bpp)
   Two linked disacharide tetrapeptide murein units (uncrosslinked, middle of chain) + H2O -> Two linked disacharide tetrapeptide and tripeptide murein units (uncrosslinked, middle of chain) + D-alanine  (periplasm)
   Genes: MCKCALFO_01782 or MCKCALFO_00655 or MCKCALFO_01618 or MCKCALFO_01027 or MCKCALFO_02034

13. Murein L,D-carboxypeptidase (murein4p3p) (periplasm) (__Ecoli_panGEMs__MLDCP2Bpp)
   Two linked disacharide tetrapeptide and tripeptide murein units (uncrosslinked, middle of chain) + H2O -> Two linked disacharide tripeptide murein units (uncrosslinked, middle of chain) + D-alanine  (periplasm)
   Genes: MCKCALFO_01618 or MCKCALFO_02034 or MCKCALFO_00655 or MCKCALFO_01027 or MCKCALFO_01782

14. Murein L,D-carboxypeptidase (murein5p5p) (periplasm) (__Ecoli_panGEMs__MLDCP2App)
   Two linked disacharide pentapeptide murein units (uncrosslinked, middle of chain) + H2O -> Two linked disacharide pentapeptide and tripeptide murein units (uncrosslinked, middle of chain) + D-alanyl-D-alanine zwitterion  (periplasm)
   Genes: MCKCALFO_01618 or MCKCALFO_01027 or MCKCALFO_02034 or MCKCALFO_01782 or MCKCALFO_00655

15. Murein D,D-carboxypeptidase (murein5p3p) (periplasm) (__Ecoli_panGEMs__MDDCP5pp)
   Two linked disacharide pentapeptide and tripeptide murein units (uncrosslinked, middle of chain) + H2O -> Two linked disacharide tetrapeptide and tripeptide murein units (uncrosslinked, middle of chain) + D-alanine  (periplasm)
   Genes: MCKCALFO_02222 or MCKCALFO_04181 or MCKCALFO_02015 or MCKCALFO_00599 or MCKCALFO_02458

Genes: MCKCALFO_02222, MCKCALFO_04181, MCKCALFO_02015, MCKCALFO_00599, MCKCALFO_02458, MCKCALFO_01661, MCKCALFO_02748, MCKCALFO_04155, MCKCALFO_03974, MCKCALFO_00067, MCKCALFO_02684, MCKCALFO_02219, MCKCALFO_02753, MCKCALFO_01027, MCKCALFO_01782, MCKCALFO_01618, MCKCALFO_02034, MCKCALFO_00655